Pathway: Metabolic pathways - Caballeronia sp. NK8 (part 5 of 12)
KEGG pathway cabk01100
Organism: Caballeronia sp. NK8 (Prokaryotes > Bacteria > Betaproteobacteria > Caballeronia)
Derived from the reference map by orthology, which does not show that the pathway is active here.

## Benzene degradation, benzene => catechol (module M00548, complete in this genome)
Step 2: Phenol <=> Catechol. Phenol + Oxygen + NADH + H+ <=> Catechol + NAD+ + H2O (R10043, EC 1.14.13.244). Catalysed by phenol/toluene 2-monooxygenase (NADH) P3/A3: NK8_49960; phenol/toluene 2-monooxygenase (NADH) P1/A1: NK8_49940; phenol/toluene 2-monooxygenase (NADH) P2/A2: NK8_49950; phenol/toluene 2-monooxygenase (NADH) P4/A4: NK8_49970; phenol/toluene 2-monooxygenase (NADH) P5/A5: NK8_49980; phenol/toluene 2-monooxygenase (NADH) P0/A0: NK8_49930.

## Anthranilate degradation, anthranilate => catechol (module M00637, complete in this genome)
Step 1: Anthranilate <=> Catechol. Anthranilate + Oxygen + NADH + H+ <=> Catechol + Ammonia + CO2 + NAD+ (R00823, EC 1.14.12.1). Catalysed by anthranilate 1,2-dioxygenase large subunit: NK8_58550, NK8_82500; anthranilate 1,2-dioxygenase small subunit: NK8_58540, NK8_82510; anthranilate 1,2-dioxygenase ferredoxin component: NK8_82520; anthranilate 1,2-dioxygenase ferredoxin reductase component: NK8_82530. Alternatively: Anthranilate + Oxygen + NADPH + H+ <=> Catechol + Ammonia + CO2 + NADP+ (R00825, EC 1.14.12.1). Catalysed by anthranilate 1,2-dioxygenase large subunit: NK8_58550, NK8_82500; anthranilate 1,2-dioxygenase small subunit: NK8_58540, NK8_82510; anthranilate 1,2-dioxygenase ferredoxin component: NK8_82520; anthranilate 1,2-dioxygenase ferredoxin reductase component: NK8_82530.

## Phosphate acetyltransferase-acetate kinase pathway, acetyl-CoA => acetate (module M00579, complete in this genome)
Step 1: Acetyl-CoA <=> Acetyl phosphate. Acetyl-CoA + Orthophosphate <=> CoA + Acetyl phosphate (R00230, EC 2.3.1.8). Catalysed by phosphate acetyltransferase: NK8_54450, NK8_71840, pta (NK8_76780).
Step 2: Acetyl phosphate <=> Acetate. ATP + Acetate <=> ADP + Acetyl phosphate (R00315, EC 2.7.2.1). Catalysed by acetate kinase: NK8_54460.

## Proline degradation, proline => glutamate (module M00970, complete in this genome)
Step 1: L-Proline <=> (S)-1-Pyrroline-5-carboxylate. L-Proline + Quinone <=> (S)-1-Pyrroline-5-carboxylate + Hydroquinone (R01253, EC 1.5.5.2). Catalysed by RHH-type transcriptional regulator, proline utilization regulon repressor / proline dehydrogenase / delta 1-pyrroline-5-carboxylate dehydrogenase: putA (NK8_27610).
Step 2: (S)-1-Pyrroline-5-carboxylate <=> L-Glutamate 5-semialdehyde. L-Glutamate 5-semialdehyde <=> (S)-1-Pyrroline-5-carboxylate + H2O (R03314). Non-enzymatic.
Step 3: L-Glutamate 5-semialdehyde <=> L-Glutamate. L-Glutamate 5-semialdehyde + NADP+ + H2O <=> L-Glutamate + NADPH + H+ (R13148, EC 1.2.1.88). Catalysed by RHH-type transcriptional regulator, proline utilization regulon repressor / proline dehydrogenase / delta 1-pyrroline-5-carboxylate dehydrogenase: putA.

## UDP-ManNAcA biosynthesis, UDP-GlcNAc => UDP-ManNAcA (module M01014, complete in this genome)
Step 1: UDP-N-acetyl-alpha-D-glucosamine <=> UDP-N-acetyl-D-mannosamine (R00420, EC 5.1.3.14). Catalysed by UDP-N-acetylglucosamine 2-epimerase (non-hydrolysing): NK8_22220, wecB (NK8_26820), wecB (NK8_50540).
Step 2: UDP-N-acetyl-D-mannosamine <=> UDP-N-acetyl-D-mannosaminouronate. UDP-N-acetyl-D-mannosamine + 2 NAD+ + H2O <=> UDP-N-acetyl-D-mannosaminouronate + 2 NADH + 2 H+ (R03317, EC 1.1.1.336). Catalysed by UDP-N-acetyl-D-mannosaminuronic acid dehydrogenase: wecC (NK8_26830).

## UDP-Galf biosynthesis, UDP-Glc => UDP-Galf (module M01004, complete in this genome)
Step 1: UDP-glucose <=> UDP-alpha-D-galactose (R00291, EC 5.1.3.2). Catalysed by UDP-glucose 4-epimerase: galE (NK8_21410), NK8_34910.
Step 2: UDP-alpha-D-galactose <=> UDP-alpha-D-galactofuranose (R00505, EC 5.4.99.9). Catalysed by UDP-galactopyranose mutase: glf (NK8_67910), glf (NK8_83260).

## Cobalamin biosynthesis, anaerobic, uroporphyrinogen III => sirohydrochlorin => cobyrinate a,c-diamide (module M00924, partly present)
Step 1: Uroporphyrinogen III <=> Precorrin 2. 2 S-Adenosyl-L-methionine + Uroporphyrinogen III <=> 2 S-Adenosyl-L-homocysteine + Precorrin 2 (R03194, EC 2.1.1.107). Catalysed by uroporphyrin-III C-methyltransferase: cobA (NK8_06490), cobA (NK8_33950); uroporphyrinogen III methyltransferase / synthase: hemDX.
Step 2: Precorrin 2 <=> Sirohydrochlorin. Reaction R03947. No gene is listed for this step.
Step 3: Sirohydrochlorin <=> Cobalt-sirohydrochlorin. Sirohydrochlorin + Cobalt ion <=> Cobalt-sirohydrochlorin + 2 H+ (R05807, EC 4.99.1.3). Catalysed by sirohydrochlorin cobaltochelatase: NK8_06500.
Step 4: Cobalt-sirohydrochlorin <=> Cobalt-factor III. Cobalt-sirohydrochlorin + S-Adenosyl-L-methionine <=> Cobalt-factor III + S-Adenosyl-L-homocysteine (R05808, EC 2.1.1.151). Catalysed by precorrin-2/cobalt-factor-2 C20-methyltransferase: NK8_37740.
Step 5: Cobalt-factor III <=> Cobalt-precorrin 4. S-Adenosyl-L-methionine + Cobalt-factor III + Reduced acceptor <=> S-Adenosyl-L-homocysteine + Cobalt-precorrin 4 + Acceptor (R11580, EC 2.1.1.272). Catalysed by cobalt-precorrin 5A hydrolase / cobalt-factor III methyltransferase / precorrin-3B C17-methyltransferase: cobJ (NK8_37750).
Step 6: Cobalt-precorrin 4 <=> Cobalt-precorrin 5A. Cobalt-precorrin 4 + S-Adenosyl-L-methionine <=> Cobalt-precorrin 5A + S-Adenosyl-L-homocysteine (R05810, EC 2.1.1.271). Catalysed by precorrin-4/cobalt-precorrin-4 C11-methyltransferase: cobM (NK8_37680).
Step 7: Cobalt-precorrin 5A <=> Cobalt-precorrin 5B. Cobalt-precorrin 5A + H2O <=> Cobalt-precorrin 5B + Acetaldehyde (R07772, EC 3.7.1.12). Catalysed by cobalt-precorrin 5A hydrolase: NK8_37830; cobalt-precorrin 5A hydrolase / cobalt-factor III methyltransferase / precorrin-3B C17-methyltransferase: cobJ.
Step 8: Cobalt-precorrin 5B <=> Cobalt-precorrin 6. Cobalt-precorrin 5B + S-Adenosyl-L-methionine <=> Cobalt-precorrin 6 + S-Adenosyl-L-homocysteine (R07773, EC 2.1.1.195). Catalysed by cobalt-precorrin-5B (C1)-methyltransferase: NK8_37700.
Step 9: Cobalt-precorrin 6 <=> Cobalt-dihydro-precorrin 6. Cobalt-precorrin 6 + NADH + H+ <=> Cobalt-dihydro-precorrin 6 + NAD+ (R05812, EC 1.3.1.106). Catalysed by precorrin-6A/cobalt-precorrin-6A reductase: NK8_37690.
Step 10: Cobalt-dihydro-precorrin 6 <=> Cobalt-precorrin 7. Cobalt-dihydro-precorrin 6 + S-Adenosyl-L-methionine <=> Cobalt-precorrin 7 + S-Adenosyl-L-homocysteine + CO2 (R07774, EC 2.1.1.196). Catalysed by precorrin-6B C5,15-methyltransferase / cobalt-precorrin-6B C5,C15-methyltransferase: cbiE (NK8_37710).
Step 11: Cobalt-precorrin 7 <=> Cobalt-precorrin 8. Cobalt-precorrin 7 + S-Adenosyl-L-methionine <=> Cobalt-precorrin 8 + S-Adenosyl-L-homocysteine (R07775, EC 2.1.1.289). Catalysed by precorrin-6B C5,15-methyltransferase / cobalt-precorrin-6B C5,C15-methyltransferase: cbiE.
Step 12: Cobalt-precorrin 8 <=> Cobyrinate (R05814, EC 5.4.99.60). Catalysed by precorrin-8X/cobalt-precorrin-8 methylmutase: NK8_37730.
Step 13: Cobyrinate <=> Cob(II)yrinate a,c diamide. Cobyrinate + 2 L-Glutamine + 2 ATP + 2 H2O <=> Cob(II)yrinate a,c diamide + 2 L-Glutamate + 2 ADP + 2 Orthophosphate (R05815, EC 6.3.5.11). Catalysed by cobyrinic acid a,c-diamide synthase: NK8_37870.

## Photorespiration (module M00532, partly present)
Step 1: D-Ribulose 1,5-bisphosphate <=> 2-Phosphoglycolate + 3-Phospho-D-glycerate. D-Ribulose 1,5-bisphosphate + Oxygen <=> 3-Phospho-D-glycerate + 2-Phosphoglycolate (R03140, EC 4.1.1.39). Catalysed by ribulose-bisphosphate carboxylase large chain: NK8_41520; ribulose-bisphosphate carboxylase small chain: NK8_41500.
Step 2: 2-Phosphoglycolate <=> Glycolate. 2-Phosphoglycolate + H2O <=> Glycolate + Orthophosphate (R01334, EC 3.1.3.18). Catalysed by phosphoglycolate phosphatase: NK8_20050, NK8_24410.
Step 3: Glycolate + Oxygen <=> Glyoxylate + Hydrogen peroxide (R00475, EC 1.1.3.15). Catalysed by glycolate dehydrogenase FAD-linked subunit: NK8_03640, glcD (NK8_55540); glycolate dehydrogenase FAD-binding subunit: glcE (NK8_03630), glcE (NK8_55530); glycolate dehydrogenase iron-sulfur subunit: glcF (NK8_03620), glcF (NK8_55520).
Step 4: Hydrogen peroxide => Oxygen. 2 Hydrogen peroxide <=> Oxygen + 2 H2O (R00009, EC 1.11.1.6). Catalysed by catalase: NK8_03550, katE (NK8_32140), NK8_76720.
Step 5: From the product of step 3: Glyoxylate + L-Glutamate <=> 2-Oxoglutarate + Glycine. Glycine + 2-Oxoglutarate <=> Glyoxylate + L-Glutamate (R00372, EC 2.6.1.44, 2.6.1.-). Catalysed by alanine-glyoxylate transaminase / serine-glyoxylate transaminase / serine-pyruvate transaminase: NK8_60350; 2-aminoadipate transaminase: NK8_08560.
* Alternative to step 5: Glyoxylate <=> Glycine. L-Alanine + Glyoxylate <=> Pyruvate + Glycine (R00369, EC 2.6.1.44, 2.6.1.-). Catalysed by alanine-glyoxylate transaminase / serine-glyoxylate transaminase / serine-pyruvate transaminase: NK8_60350; 2-aminoadipate transaminase: NK8_08560.
Step 6: Glycine <=> L-Serine. Reaction R00945 (NK8_22880, NK8_58910, NK8_81150), as in step 4 of module M00975.
Step 7: L-Serine + Glyoxylate <=> Hydroxypyruvate + Glycine (R00588, EC 2.6.1.45). Catalysed by alanine-glyoxylate transaminase / serine-glyoxylate transaminase / serine-pyruvate transaminase: NK8_60350.
Step 8: Hydroxypyruvate <=> D-Glycerate. D-Glycerate + NAD+ <=> Hydroxypyruvate + NADH + H+ (R01388, EC 1.1.1.29, 1.1.1.81). Catalysed by glycerate dehydrogenase: NK8_43550, NK8_46630; glyoxylate/hydroxypyruvate/2-ketogluconate reductase: NK8_15360, NK8_20140; glyoxylate/hydroxypyruvate reductase: NK8_00790, NK8_78720. Alternatively: D-Glycerate + NADP+ <=> Hydroxypyruvate + NADPH + H+ (R01392, EC 1.1.1.79, 1.1.1.81). Catalysed by glyoxylate/hydroxypyruvate/2-ketogluconate reductase: NK8_15360, NK8_20140; glyoxylate/hydroxypyruvate reductase: NK8_00790, NK8_78720.
Step 9: D-Glycerate <=> 3-Phospho-D-glycerate. Reaction R01514. No gene is listed for this step.
Step 10: From the product of step 7: Glycine <=> Ammonia. Reaction R01221 (gcvP, lpdA, NK8_34770, NK8_41130, gcvT, gcvH), as in step 4 of module M00621.

## Cobalamin biosynthesis, aerobic, uroporphyrinogen III => precorrin 2 => cobyrinate a,c-diamide (module M00925, partly present)
Step 1: Uroporphyrinogen III <=> Precorrin 2. Reaction R03194 (cobA, hemDX), as in step 1 of module M00924.
Step 2: Precorrin 2 <=> Precorrin 3A. S-Adenosyl-L-methionine + Precorrin 2 <=> S-Adenosyl-L-homocysteine + Precorrin 3A + H+ (R03948, EC 2.1.1.130). Catalysed by precorrin-2/cobalt-factor-2 C20-methyltransferase: NK8_37740.
Step 3: Precorrin 3A <=> Precorrin 3B. Precorrin 3A + Oxygen + NADH + H+ <=> Precorrin 3B + NAD+ + H2O (R05217, EC 1.14.13.83). Catalysed by precorrin-3B synthase: cobG (NK8_37720).
Step 4: Precorrin 3B <=> Precorrin 4. S-Adenosyl-L-methionine + Precorrin 3B <=> S-Adenosyl-L-homocysteine + Precorrin 4 (R05180, EC 2.1.1.131). Catalysed by cobalt-precorrin 5A hydrolase / cobalt-factor III methyltransferase / precorrin-3B C17-methyltransferase: cobJ.
Step 5: Precorrin 4 <=> Precorrin 5. S-Adenosyl-L-methionine + Precorrin 4 <=> S-Adenosyl-L-homocysteine + Precorrin 5 (R05181, EC 2.1.1.133). Catalysed by precorrin-4/cobalt-precorrin-4 C11-methyltransferase: cobM.
Step 6: Precorrin 5 <=> Precorrin 6X. Reaction R05219. No gene is listed for this step.
Step 7: Precorrin 6X <=> Precorrin 6Y. Precorrin 6Y + NADP+ <=> Precorrin 6X + NADPH + H+ (R05150, EC 1.3.1.54). Catalysed by precorrin-6A/cobalt-precorrin-6A reductase: NK8_37690.
Step 8: Precorrin 6Y <=> Precorrin 8X. 2 S-Adenosyl-L-methionine + Precorrin 6Y <=> 2 S-Adenosyl-L-homocysteine + Precorrin 8X + CO2 (R05149, EC 2.1.1.132). Catalysed by precorrin-6B C5,15-methyltransferase / cobalt-precorrin-6B C5,C15-methyltransferase: cbiE.
Step 9: Precorrin 8X <=> Hydrogenobyrinate (R05177, EC 5.4.99.61). Catalysed by precorrin-8X/cobalt-precorrin-8 methylmutase: NK8_37730.
Step 10: Hydrogenobyrinate <=> Hydrogenobyrinate a,c diamide. Hydrogenobyrinate + 2 L-Glutamine + 2 ATP + 2 H2O <=> Hydrogenobyrinate a,c diamide + 2 Orthophosphate + 2 L-Glutamate + 2 ADP (R05224, EC 6.3.5.9). Catalysed by cobyrinic acid a,c-diamide synthase: NK8_37870.
Step 11: Hydrogenobyrinate a,c diamide <=> Cob(II)yrinate a,c diamide. Hydrogenobyrinate a,c diamide + Cobalt ion + ATP + H2O <=> Cob(II)yrinate a,c diamide + Orthophosphate + ADP + H+ (R05227, EC 6.6.1.2). Catalysed by cobaltochelatase CobN: cobN (NK8_37810); cobaltochelatase CobS: NK8_76820, NK8_79320; cobaltochelatase CobT: NK8_76830.

## KDO2-lipid A biosynthesis, Raetz pathway, LpxL-LpxM type (module M00060, partly present)
Step 1: UDP-N-acetyl-alpha-D-glucosamine <=> UDP-3-O-(3-hydroxytetradecanoyl)-N-acetylglucosamine. (3R)-3-Hydroxytetradecanoyl-[acyl-carrier protein] + UDP-N-acetyl-alpha-D-glucosamine <=> Acyl-carrier protein + UDP-3-O-(3-hydroxytetradecanoyl)-N-acetylglucosamine (R04567, EC 2.3.1.129). Catalysed by UDP-N-acetylglucosamine acyltransferase: lpxA (NK8_11560).
Step 2: UDP-3-O-(3-hydroxytetradecanoyl)-N-acetylglucosamine <=> UDP-3-O-(3-hydroxytetradecanoyl)-D-glucosamine. UDP-3-O-(3-hydroxytetradecanoyl)-N-acetylglucosamine + H2O <=> UDP-3-O-(3-hydroxytetradecanoyl)-D-glucosamine + Acetate (R04587, EC 3.5.1.108). Catalysed by UDP-3-O-[3-hydroxymyristoyl] N-acetylglucosamine deacetylase: NK8_24050.
Step 3: UDP-3-O-(3-hydroxytetradecanoyl)-D-glucosamine <=> UDP-2,3-bis(3-hydroxytetradecanoyl)glucosamine. UDP-3-O-(3-hydroxytetradecanoyl)-D-glucosamine + (3R)-3-Hydroxytetradecanoyl-[acyl-carrier protein] <=> UDP-2,3-bis(3-hydroxytetradecanoyl)glucosamine + Acyl-carrier protein (R04550, EC 2.3.1.191). Catalysed by UDP-3-O-[3-hydroxymyristoyl] glucosamine N-acyltransferase: lpxD (NK8_11540).
Step 4: UDP-2,3-bis(3-hydroxytetradecanoyl)glucosamine <=> Lipid X. UDP-2,3-bis(3-hydroxytetradecanoyl)glucosamine + H2O <=> UMP + Lipid X (R04549, EC 3.6.1.54). Catalysed by UDP-2,3-diacylglucosamine hydrolase: NK8_18080.
Step 5: UDP-2,3-bis(3-hydroxytetradecanoyl)glucosamine + Lipid X <=> Lipid A disaccharide. UDP-2,3-bis(3-hydroxytetradecanoyl)glucosamine + Lipid X <=> UDP + Lipid A disaccharide (R04606, EC 2.4.1.182). Catalysed by lipid-A-disaccharide synthase: lpxB (NK8_11570).
Step 6: Lipid A disaccharide <=> 2,3,2'3'-Tetrakis(3-hydroxytetradecanoyl)-D-glucosaminyl-1,6-beta-D-glucosamine 1,4'-bisphosphate. ATP + Lipid A disaccharide <=> ADP + 2,3,2'3'-Tetrakis(3-hydroxytetradecanoyl)-D-glucosaminyl-1,6-beta-D-glucosamine 1,4'-bisphosphate (R04657, EC 2.7.1.130). Catalysed by tetraacyldisaccharide 4'-kinase: NK8_22420.
Step 7: 2,3,2'3'-Tetrakis(3-hydroxytetradecanoyl)-D-glucosaminyl-1,6-beta-D-glucosamine 1,4'-bisphosphate <=> 3-Deoxy-D-manno-octulosonyl-lipid IV(A). 2,3,2'3'-Tetrakis(3-hydroxytetradecanoyl)-D-glucosaminyl-1,6-beta-D-glucosamine 1,4'-bisphosphate + CMP-3-deoxy-D-manno-octulosonate <=> 3-Deoxy-D-manno-octulosonyl-lipid IV(A) + CMP (R04658, EC 2.4.99.12). Catalysed by 3-deoxy-D-manno-octulosonic-acid transferase: NK8_21340.
Step 8: 3-Deoxy-D-manno-octulosonyl-lipid IV(A) <=> KDO2-lipid IVA. 3-Deoxy-D-manno-octulosonyl-lipid IV(A) + CMP-3-deoxy-D-manno-octulosonate <=> KDO2-lipid IVA + CMP (R05074, EC 2.4.99.13). Catalysed by 3-deoxy-D-manno-octulosonic-acid transferase: NK8_21340.
Step 9: KDO2-lipid IVA <=> Lauroyl-KDO2-lipid IV(A). Dodecanoyl-[acyl-carrier protein] + KDO2-lipid IVA <=> Lauroyl-KDO2-lipid IV(A) + Acyl-carrier protein (R05146, EC 2.3.1.241). Catalysed by Kdo2-lipid IVA lauroyltransferase/acyltransferase: NK8_28370, NK8_39730.
Step 10: Lauroyl-KDO2-lipid IV(A) <=> KDO2-lipid A. Reaction R05075. No gene is listed for this step.

## Methionine biosynthesis, aspartate => homoserine => methionine (module M00017, partly present)
Step 1: L-Aspartate <=> 4-Phospho-L-aspartate. Reaction R00480 (NK8_18000), as in step 1 of module M00016.
Step 2: 4-Phospho-L-aspartate <=> L-Aspartate 4-semialdehyde. Reaction R02291 (asd), as in step 2 of module M00016.
Step 3: L-Aspartate 4-semialdehyde <=> L-Homoserine. Reaction R01773 (NK8_13630), as in step 3 of module M00018. Alternatively: Reaction R01775 (NK8_13630), as in step 3 of module M00018.
Step 4: L-Homoserine <=> O-Succinyl-L-homoserine. Succinyl-CoA + L-Homoserine <=> CoA + O-Succinyl-L-homoserine (R01777, EC 2.3.1.46). Catalysed by homoserine O-acetyltransferase/O-succinyltransferase: NK8_00480, NK8_72130.
Step 5: O-Succinyl-L-homoserine <=> L-Cystathionine. Reaction R03260. No gene is listed for this step.
Step 6: From the product of step 3: L-Homoserine <=> O-Phospho-L-homoserine. Reaction R01771 (NK8_31080), as in step 4 of module M00018.
Step 7: O-Phospho-L-homoserine <=> L-Cystathionine. Reaction R13363. No gene is listed for this step.
Step 8: L-Cystathionine <=> L-Homocysteine. L-Cystathionine + H2O <=> L-Homocysteine + Ammonia + Pyruvate (R01286, EC 4.4.1.13). Catalysed by cysteine-S-conjugate beta-lyase: NK8_15750, metC (NK8_80060).
Step 9: L-Homocysteine <=> L-Methionine. 5-Methyltetrahydrofolate + L-Homocysteine <=> Tetrahydrofolate + L-Methionine (R00946, EC 2.1.1.13). Catalysed by 5-methyltetrahydrofolate--homocysteine methyltransferase: metH (NK8_01430), NK8_01440. Alternatively: 5-Methyltetrahydropteroyltri-L-glutamate + L-Homocysteine <=> Tetrahydropteroyltri-L-glutamate + L-Methionine (R04405, EC 2.1.1.14). Catalysed by 5-methyltetrahydropteroyltriglutamate--homocysteine methyltransferase: metE (NK8_77240).

## Reductive citrate cycle (Arnon-Buchanan cycle) (module M00173, partly present)
Step 1: Acetyl-CoA <=> Pyruvate. Reaction R01196 or R10866. No gene is listed for this step.
Step 2: Pyruvate <=> Phosphoenolpyruvate. ATP + Pyruvate + H2O <=> AMP + Phosphoenolpyruvate + Orthophosphate (R00199, EC 2.7.9.2). Catalysed by pyruvate, water dikinase: ppsA (NK8_11610).
Step 3: Phosphoenolpyruvate <=> Oxaloacetate. Orthophosphate + Oxaloacetate <=> H2O + Phosphoenolpyruvate + CO2 (R00345, EC 4.1.1.31). Catalysed by phosphoenolpyruvate carboxylase: ppc (NK8_06960).
Step 4: Oxaloacetate <=> (S)-Malate. Reaction R00342 (NK8_30410), as in step 10 of module M00009.
Step 5: (S)-Malate <=> Fumarate. Reaction R01082 (NK8_10120, fumC), as in step 9 of module M00009.
Step 6: Fumarate <=> Succinate. Reaction R02164 (NK8_30450, NK8_77380, NK8_30460, NK8_77390, sdhC, sdhD, NK8_46480, NK8_46530, NK8_46520), as in step 8 of module M00009.
Step 7: Succinate <=> Succinyl-CoA. Reaction R00405 (sucD, sucC), as in step 7 of module M00009.
Step 8: Succinyl-CoA <=> 2-Oxoglutarate. Reaction R01197. No gene is listed for this step.
Step 9: 2-Oxoglutarate <=> Isocitrate. Reaction R00267 (icd, NK8_42060), as in step 3 of module M00009.
Step 10: Isocitrate <=> cis-Aconitate. Reaction R01900 (acnA, acnB), as in step 2 of module M00009.
Step 11: cis-Aconitate <=> Citrate. Reaction R01325 (acnA, acnB), as in step 2 of module M00009.
Step 12: Citrate <=> (3S)-Citryl-CoA. Reaction R01322. No gene is listed for this step.
Step 13: (3S)-Citryl-CoA <=> Oxaloacetate + Acetyl-CoA. Reaction R00354. No gene is listed for this step.

## Pimeloyl-ACP biosynthesis, BioC-BioH pathway, malonyl-ACP => pimeloyl-ACP (module M00572, partly present)
Step 1: Malonyl-[acyl-carrier protein] <=> Malonyl-[acp] methyl ester. S-Adenosyl-L-methionine + Malonyl-[acyl-carrier protein] <=> S-Adenosyl-L-homocysteine + Malonyl-[acp] methyl ester (R09543, EC 2.1.1.197). Catalysed by malonyl-CoA O-methyltransferase: NK8_02000.
Step 2: Malonyl-[acp] methyl ester <=> 3-Ketoglutaryl-[acp] methyl ester. Malonyl-[acp] methyl ester + Malonyl-[acyl-carrier protein] <=> 3-Ketoglutaryl-[acp] methyl ester + CO2 + Acyl-carrier protein (R10115, EC 2.3.1.179, 2.3.1.41). Catalysed by 3-oxoacyl-[acyl-carrier-protein] synthase I: NK8_56430; 3-oxoacyl-[acyl-carrier-protein] synthase II: fabF.
Step 3: 3-Ketoglutaryl-[acp] methyl ester <=> 3-Hydroxyglutaryl-[acp] methyl ester. 3-Ketoglutaryl-[acp] methyl ester + NADPH + H+ <=> 3-Hydroxyglutaryl-[acp] methyl ester + NADP+ (R10116, EC 1.1.1.100). Catalysed by 3-oxoacyl-[acyl-carrier protein] reductase: NK8_09120, NK8_16700, fabG, NK8_21160, NK8_36180, NK8_37280, NK8_40130, NK8_44140, NK8_45870, NK8_48780, NK8_51190, NK8_52140, NK8_57460, NK8_64070, NK8_69420, NK8_77160, NK8_79420.
Step 4: 3-Hydroxyglutaryl-[acp] methyl ester <=> Enoylglutaryl-[acp] methyl ester. 3-Hydroxyglutaryl-[acp] methyl ester <=> Enoylglutaryl-[acp] methyl ester + H2O (R10117, EC 4.2.1.59). Catalysed by 3-hydroxyacyl-[acyl-carrier-protein] dehydratase: fabZ.
Step 5: Enoylglutaryl-[acp] methyl ester <=> Glutaryl-[acp] methyl ester. Enoylglutaryl-[acp] methyl ester + NADPH + H+ <=> Glutaryl-[acp] methyl ester + NADP+ (R10118, EC 1.3.1.10). Catalysed by enoyl-[acyl-carrier protein] reductase I: fabI.
Step 6: Glutaryl-[acp] methyl ester <=> 3-Ketopimeloyl-[acp] methyl ester. Glutaryl-[acp] methyl ester + Malonyl-[acyl-carrier protein] <=> 3-Ketopimeloyl-[acp] methyl ester + CO2 + Acyl-carrier protein (R10119, EC 2.3.1.179, 2.3.1.41). Catalysed by 3-oxoacyl-[acyl-carrier-protein] synthase I: NK8_56430; 3-oxoacyl-[acyl-carrier-protein] synthase II: fabF.
Step 7: 3-Ketopimeloyl-[acp] methyl ester <=> 3-Hydroxypimeloyl-[acp] methyl ester. 3-Ketopimeloyl-[acp] methyl ester + NADPH + H+ <=> 3-Hydroxypimeloyl-[acp] methyl ester + NADP+ (R10120, EC 1.1.1.100). Catalysed by 3-oxoacyl-[acyl-carrier protein] reductase: NK8_09120, NK8_16700, fabG, NK8_21160, NK8_36180, NK8_37280, NK8_40130, NK8_44140, NK8_45870, NK8_48780, NK8_51190, NK8_52140, NK8_57460, NK8_64070, NK8_69420, NK8_77160, NK8_79420.
Step 8: 3-Hydroxypimeloyl-[acp] methyl ester <=> Enoylpimeloyl-[acp] methyl ester. 3-Hydroxypimeloyl-[acp] methyl ester <=> Enoylpimeloyl-[acp] methyl ester + H2O (R10121, EC 4.2.1.59). Catalysed by 3-hydroxyacyl-[acyl-carrier-protein] dehydratase: fabZ.
Step 9: Enoylpimeloyl-[acp] methyl ester <=> Pimeloyl-[acyl-carrier protein] methyl ester. Enoylpimeloyl-[acp] methyl ester + NADPH + H+ <=> Pimeloyl-[acyl-carrier protein] methyl ester + NADP+ (R10122, EC 1.3.1.10). Catalysed by enoyl-[acyl-carrier protein] reductase I: fabI.
Step 10: Pimeloyl-[acyl-carrier protein] methyl ester <=> Pimeloyl-[acyl-carrier protein]. Reaction R09725. No gene is listed for this step.

## Lysine degradation, bacteria, L-lysine => glutarate => succinate/acetyl-CoA (module M00957, partly present)
Step 1: L-Lysine <=> 5-Aminopentanamide. Reaction R00449. No gene is listed for this step.
Step 2: 5-Aminopentanamide <=> 5-Aminopentanoate. Reaction R02273. No gene is listed for this step.
Step 3: 5-Aminopentanoate <=> 5-Oxopentanoate. 5-Aminopentanoate + 2-Oxoglutarate <=> 5-Oxopentanoate + L-Glutamate (R02274, EC 2.6.1.48). Catalysed by 4-aminobutyrate aminotransferase / (S)-3-amino-2-methylpropionate transaminase / 5-aminovalerate transaminase: gabT (NK8_04900).
Step 4: 5-Oxopentanoate <=> Glutarate. 5-Oxopentanoate + NAD+ + H2O <=> Glutarate + NADH + H+ (R02401, EC 1.2.1.20). Catalysed by succinate-semialdehyde dehydrogenase / glutarate-semialdehyde dehydrogenase: NK8_04840, NK8_30310, NK8_31900, NK8_46190, NK8_48220, NK8_51880, NK8_54640, NK8_68370, NK8_69990, NK8_78680.
Step 5: Glutarate + 2-Oxoglutarate <=> (S)-2-Hydroxyglutarate + Succinate. Glutarate + 2-Oxoglutarate + Oxygen <=> (S)-2-Hydroxyglutarate + Succinate + CO2 (R12216, EC 1.14.11.64). Catalysed by glutarate dioxygenase: csiD (NK8_44620).
Step 6: (S)-2-Hydroxyglutarate <=> 2-Oxoglutarate. (S)-2-Hydroxyglutarate + Quinone <=> 2-Oxoglutarate + Hydroquinone (R12217, EC 1.1.5.13). Catalysed by (S)-2-hydroxyglutarate dehydrogenase: lhgO (NK8_44610).
Step 7: From the product of step 4: Glutarate <=> Glutaryl-CoA. Glutarate + Succinyl-CoA <=> Glutaryl-CoA + Succinate (R13035, EC 2.8.3.-). Catalysed by glutaryl-CoA transferase: NK8_19070, NK8_45330.
Step 8: Glutaryl-CoA <=> Crotonoyl-CoA. Glutaryl-CoA + Electron-transferring flavoprotein <=> Crotonoyl-CoA + Reduced electron-transferring flavoprotein + CO2 (R02488, EC 1.3.8.6). Catalysed by glutaryl-CoA dehydrogenase: NK8_22780.
Step 9: Crotonoyl-CoA <=> (S)-3-Hydroxybutanoyl-CoA. Reaction R03026 (NK8_24320, NK8_70020, NK8_73310, NK8_48700, NK8_60310), as in step 26 of module M00087.
Step 10: (S)-3-Hydroxybutanoyl-CoA <=> Acetoacetyl-CoA. Reaction R01975 (NK8_02980, NK8_14130, NK8_64200, NK8_78220), as in step 27 of module M00087.
Step 11: Acetoacetyl-CoA <=> Acetyl-CoA. Reaction R00238 (NK8_00910, NK8_14150, NK8_15770, NK8_15870, NK8_16720, NK8_30000, NK8_44550, NK8_64020, NK8_65630, NK8_69010, NK8_84570, NK8_02990), as in step 28 of module M00087.

## Riboflavin biosynthesis, plants and bacteria, GTP => riboflavin/FMN/FAD (module M00125, partly present)
Step 1: GTP <=> 2,5-Diamino-6-(5-phospho-D-ribosylamino)pyrimidin-4(3H)-one. GTP + 4 H2O <=> Formate + 2,5-Diamino-6-(5-phospho-D-ribosylamino)pyrimidin-4(3H)-one + 2 Orthophosphate (R00425, EC 3.5.4.25). Catalysed by GTP cyclohydrolase II: ribA (NK8_38700); 3,4-dihydroxy 2-butanone 4-phosphate synthase / GTP cyclohydrolase II: ribB (NK8_07820).
Step 2: 2,5-Diamino-6-(5-phospho-D-ribosylamino)pyrimidin-4(3H)-one <=> 5-Amino-6-(5'-phosphoribosylamino)uracil. 2,5-Diamino-6-(5-phospho-D-ribosylamino)pyrimidin-4(3H)-one + H2O <=> 5-Amino-6-(5'-phosphoribosylamino)uracil + Ammonia (R03459, EC 3.5.4.26). Catalysed by diaminohydroxyphosphoribosylaminopyrimidine deaminase / 5-amino-6-(5-phosphoribosylamino)uracil reductase: ribD (NK8_07860).
Step 3: 5-Amino-6-(5'-phosphoribosylamino)uracil <=> 5-Amino-6-(5'-phospho-D-ribitylamino)uracil. 5-Amino-6-(5'-phospho-D-ribitylamino)uracil + NADP+ <=> 5-Amino-6-(5'-phosphoribosylamino)uracil + NADPH + H+ (R03458, EC 1.1.1.193). Catalysed by diaminohydroxyphosphoribosylaminopyrimidine deaminase / 5-amino-6-(5-phosphoribosylamino)uracil reductase: ribD.
Step 4: 5-Amino-6-(5'-phospho-D-ribitylamino)uracil <=> 5-Amino-6-(1-D-ribitylamino)uracil. Reaction R07280. No gene is listed for this step.
Step 5: New starting compound: D-Ribulose 5-phosphate <=> L-3,4-Dihydroxybutan-2-one 4-phosphate. D-Ribulose 5-phosphate <=> L-3,4-Dihydroxybutan-2-one 4-phosphate + Formate (R07281, EC 4.1.99.12). Catalysed by 3,4-dihydroxy 2-butanone 4-phosphate synthase: ribB (NK8_04010); 3,4-dihydroxy 2-butanone 4-phosphate synthase / GTP cyclohydrolase II: ribB.
Step 6: 5-Amino-6-(1-D-ribitylamino)uracil + L-3,4-Dihydroxybutan-2-one 4-phosphate <=> 6,7-Dimethyl-8-(D-ribityl)lumazine. 5-Amino-6-(1-D-ribitylamino)uracil + L-3,4-Dihydroxybutan-2-one 4-phosphate <=> 6,7-Dimethyl-8-(D-ribityl)lumazine + 2 H2O + Orthophosphate (R04457, EC 2.5.1.78). Catalysed by 6,7-dimethyl-8-ribityllumazine synthase: NK8_07810, NK8_46220.
Step 7: 6,7-Dimethyl-8-(D-ribityl)lumazine <=> Riboflavin. 2 6,7-Dimethyl-8-(D-ribityl)lumazine <=> Riboflavin + 5-Amino-6-(1-D-ribitylamino)uracil (R00066, EC 2.5.1.9). Catalysed by riboflavin synthase: NK8_07850.
Step 8: Riboflavin <=> FMN. ATP + Riboflavin <=> ADP + FMN (R00549, EC 2.7.1.26). Catalysed by riboflavin kinase / FMN adenylyltransferase: NK8_06130.
Step 9: FMN <=> FAD. ATP + FMN <=> Diphosphate + FAD (R00161, EC 2.7.7.2). Catalysed by riboflavin kinase / FMN adenylyltransferase: NK8_06130.

## C5 isoprenoid biosynthesis, non-mevalonate pathway (module M00096, partly present)
Step 1: D-Glyceraldehyde 3-phosphate + Pyruvate <=> 1-Deoxy-D-xylulose 5-phosphate. Pyruvate + D-Glyceraldehyde 3-phosphate <=> 1-Deoxy-D-xylulose 5-phosphate + CO2 (R05636, EC 2.2.1.7). Catalysed by 1-deoxy-D-xylulose-5-phosphate synthase: dxs (NK8_31190).
Step 2: 1-Deoxy-D-xylulose 5-phosphate <=> 2-C-Methyl-D-erythritol 4-phosphate. 2-C-Methyl-D-erythritol 4-phosphate + NADP+ <=> 1-Deoxy-D-xylulose 5-phosphate + NADPH + H+ (R05688, EC 1.1.1.267). Catalysed by 1-deoxy-D-xylulose-5-phosphate reductoisomerase: NK8_11500.
Step 3: 2-C-Methyl-D-erythritol 4-phosphate <=> 4-(Cytidine 5'-diphospho)-2-C-methyl-D-erythritol. 2-C-Methyl-D-erythritol 4-phosphate + CTP <=> 4-(Cytidine 5'-diphospho)-2-C-methyl-D-erythritol + Diphosphate (R05633, EC 2.7.7.60). Catalysed by 2-C-methyl-D-erythritol 4-phosphate cytidylyltransferase: NK8_13760.
Step 4: 4-(Cytidine 5'-diphospho)-2-C-methyl-D-erythritol <=> 2-Phospho-4-(cytidine 5'-diphospho)-2-C-methyl-D-erythritol. 4-(Cytidine 5'-diphospho)-2-C-methyl-D-erythritol + ATP <=> 2-Phospho-4-(cytidine 5'-diphospho)-2-C-methyl-D-erythritol + ADP (R05634, EC 2.7.1.148). Catalysed by 4-diphosphocytidyl-2-C-methyl-D-erythritol kinase: ispE (NK8_02370).
Step 5: 2-Phospho-4-(cytidine 5'-diphospho)-2-C-methyl-D-erythritol <=> 2-C-Methyl-D-erythritol 2,4-cyclodiphosphate. 2-Phospho-4-(cytidine 5'-diphospho)-2-C-methyl-D-erythritol <=> 2-C-Methyl-D-erythritol 2,4-cyclodiphosphate + CMP (R05637, EC 4.6.1.12). Catalysed by 2-C-methyl-D-erythritol 2,4-cyclodiphosphate synthase: NK8_13770.
Step 6: 2-C-Methyl-D-erythritol 2,4-cyclodiphosphate <=> 1-Hydroxy-2-methyl-2-butenyl 4-diphosphate. 2-C-Methyl-D-erythritol 2,4-cyclodiphosphate + 2 Reduced ferredoxin <=> 1-Hydroxy-2-methyl-2-butenyl 4-diphosphate + H2O + 2 Oxidized ferredoxin (R08689, EC 1.17.7.1). Catalysed by (E)-4-hydroxy-3-methylbut-2-enyl-diphosphate synthase: ispG (NK8_16090). Alternatively: 1-Hydroxy-2-methyl-2-butenyl 4-diphosphate + H2O + Oxidized flavodoxin <=> 2-C-Methyl-D-erythritol 2,4-cyclodiphosphate + Reduced flavodoxin (R10859, EC 1.17.7.3). Catalysed by (E)-4-hydroxy-3-methylbut-2-enyl-diphosphate synthase: ispG.
Step 7: 1-Hydroxy-2-methyl-2-butenyl 4-diphosphate <=> Isopentenyl diphosphate. 1-Hydroxy-2-methyl-2-butenyl 4-diphosphate + 2 Reduced ferredoxin + 2 H+ <=> Isopentenyl diphosphate + 2 Oxidized ferredoxin + H2O (R05884, EC 1.17.7.4). Catalysed by 4-hydroxy-3-methylbut-2-en-1-yl diphosphate reductase: ispH (NK8_06250), ispH (NK8_42090).
Step 8: Isopentenyl diphosphate <=> Dimethylallyl diphosphate. Reaction R01123. No gene is listed for this step.

## Methionine salvage pathway (module M00034, partly present)
Step 1: L-Methionine <=> S-Adenosyl-L-methionine. Orthophosphate + Diphosphate + S-Adenosyl-L-methionine <=> ATP + L-Methionine + H2O (R00177, EC 2.5.1.6). Catalysed by S-adenosylmethionine synthetase: NK8_28380.
Step 2: S-Adenosyl-L-methionine <=> S-Adenosylmethioninamine. Reaction R00178. No gene is listed for this step.
Step 3: S-Adenosylmethioninamine <=> 5'-Methylthioadenosine. S-Adenosylmethioninamine + Putrescine <=> 5'-Methylthioadenosine + Spermidine (R01920, EC 2.5.1.16). Catalysed by spermidine synthase: NK8_59980.
